Carbon fixation in photosynthetic organisms in Gardnerella vaginalis
Subsystem of 2702.173 (emmamglass/bacterialvaginosis_interactions), a genome-scale metabolic model of Gardnerella vaginalis. It holds 3 reactions and 3 genes.
The model file names no subsystems; reactions are grouped by the subsystem or pathway that their identifiers have in BiGG, VMH, KEGG or MetaCyc, so a group may be only a fragment of its pathway.
The model names genes by KEGG entries, such as gvg:HMPREF0421_20576. These are probably homologs, not this organism's own genes.

1. D-fructose-6-phosphate D-erythrose-4-phosphate-lyase (adding phosphate, acetyl-phosphate-forming), EC 4.1.2.22
   6-O-phosphonato-beta-D-fructofuranose + Phosphate → D-Erythrose4-phosphate + H2O + Acetylphosphate  (cytosol)
   Genes: gvg:HMPREF0421_20576

2. Sedoheptulose 1,7-Bisphosphate D-Glyceraldehyde-3-Phosphate-Lyase, EC 4.1.2.-, 4.1.2.13
   Glycerone-phosphate + D-Erythrose4-phosphate ⇌ Sedoheptulose 1,7-bisphosphate  (cytosol)
   Genes: gva:HMPREF0424_0114

3. Transketolase, Putative, EC 2.2.1.1
   D-fructose-6-phosphate + Glyceraldehyde3-phosphate ⇌ D-Xylulose5-phosphate + D-Erythrose4-phosphate  (cytosol)
   Genes: gva:HMPREF0424_0902

Genes: gvg:HMPREF0421_20576, gva:HMPREF0424_0114, gva:HMPREF0424_0902